Cardiolipin Biosynthesis CL(a-13:0/a-13:0/i-20:0/18:2(9Z,11Z)) (SMP0043895, PW044799)

Organism: Homo sapiens
Category: Disease

Description:
Cardiolipin (CL) is an important component of the inner mitochondrial membrane where it constitutes about 20% of the total lipid composition. It is essential for the optimal function of numerous enzymes that are involved in mitochondrial energy metabolism. (Wikipedia) Cardiolipin biosynthesis occurs mainly in the mitochondria, but there also exists an alternative synthesis route for CDP-diacylglycerol that takes place in the endoplasmic reticulum. This second route may supplement this pathway. All membrane-localized enzymes are coloured dark green in the image. First, dihydroxyacetone phosphate (or glycerone phosphate) from glycolysis is used by the cytosolic enzyme glycerol-3-phosphate dehydrogenase [NAD(+)] to synthesize sn-glycerol 3-phosphate. Second, the mitochondrial outer membrane enzyme glycerol-3-phosphate acyltransferase esterifies an acyl-group to the sn-1 position of sn-glycerol 3-phosphate to form 1-acyl-sn-glycerol 3-phosphate (lysophosphatidic acid or LPA). Third, the enzyme 1-acyl-sn-glycerol-3-phosphate acyltransferase converts LPA into phosphatidic acid (PA or 1,2-diacyl-sn-glycerol 3-phosphate) by esterifying an acyl-group to the sn-2 position of the glycerol backbone. PA is then transferred to the inner mitochondrial membrane to continue cardiolipin synthesis. Fourth, magnesium-dependent phosphatidate cytidylyltransferase catalyzes the conversion of PA into CDP-diacylglycerol. Fifth, CDP-diacylglycerol--glycerol-3-phosphate 3-phosphatidyltransferase synthesizes phosphatidylglycerophosphate (PGP). Sixth, phosphatidylglycerophosphatase and protein-tyrosine phosphatase dephosphorylates PGP to form phosphatidylglycerol (PG). Last, cardiolipin synthase catalyzes the synthesis of cardiolipin by transferring a phosphatidyl group from a second CDP-diacylglycerol to PG. It requires a divalent metal cation cofactor. Newly synthesized cardiolipins undergo remodeling, a process carried out by the enzyme tafazzin. A mutated tafazzin gene disrupts this post-synthetic remodeling and causes Barth syndrome (BTHS), an X-linked human disease (PMID: 16973164). BTHS patients seem to lack acyl specificity and consequently, many potential cardiolipin species can exist (PMID: 16226238).

Reactions:
1. NADH + Dihydroxyacetone phosphate + Hydrogen Ion => NAD + Glycerol 3-phosphate; enzyme: Glycerol-3-phosphate dehydrogenase [NAD(+)], cytoplasmic (GPD1)
2. Anteisotridecanoyl-CoA + Glycerol 3-phosphate => Coenzyme A + LPA(a-13:0/0:0); enzyme: Glycerol-3-phosphate acyltransferase 1, mitochondrial (GPAM)
3. Anteisotridecanoyl-CoA + LPA(a-13:0/0:0) => Coenzyme A + PA(a-13:0/a-13:0); enzyme: 1-acyl-sn-glycerol-3-phosphate acyltransferase epsilon (AGPAT5)
4. Cytidine triphosphate + PA(a-13:0/a-13:0) => CDP-DG(a-13:0/a-13:0) + Pyrophosphate; enzyme: Phosphatidate cytidylyltransferase 2 (CDS2); EC 2.7.7.41
5. CDP-DG(a-13:0/a-13:0) + Glycerol 3-phosphate => Cytidine monophosphate + PGP(a-13:0/a-13:0); enzyme: CDP-diacylglycerol--glycerol-3-phosphate 3-phosphatidyltransferase, mitochondrial (PGS1); EC 2.7.8.5
6. Water + PGP(a-13:0/a-13:0) => Phosphate + PG(a-13:0/a-13:0); enzyme: Phosphatidylglycerophosphatase and protein-tyrosine phosphatase 1 (PTPMT1)
7. CDP-DG(i-20:0/18:2(9Z,11Z)) + PG(a-13:0/a-13:0) => Cytidine monophosphate + CL(a-13:0/a-13:0/i-20:0/18:2(9Z,11Z)); enzyme: Cardiolipin synthase (CRLS1)

Linked pathways:
Glycolysis via Dihydroxyacetone phosphate

Proteins:
Phosphatidate cytidylyltransferase 2 (CDS2, O95674); Cardiolipin synthase (CRLS1, Q9UJA2); CDP-diacylglycerol--glycerol-3-phosphate 3-phosphatidyltransferase, mitochondrial (PGS1, Q32NB8); Glycerol-3-phosphate acyltransferase 1, mitochondrial (GPAM, Q9HCL2); Glycerol-3-phosphate dehydrogenase [NAD(+)], cytoplasmic (GPD1, P21695); Phosphatidylglycerophosphatase and protein-tyrosine phosphatase 1 (PTPMT1, Q8WUK0); 1-acyl-sn-glycerol-3-phosphate acyltransferase epsilon (AGPAT5, Q9NUQ2)

Metabolites:
Anteisotridecanoyl-CoA; CDP-DG(a-13:0/a-13:0); CDP-DG(i-20:0/18:2(9Z,11Z)); CL(a-13:0/a-13:0/i-20:0/18:2(9Z,11Z)); Coenzyme A; Cytidine monophosphate; Cytidine triphosphate; Dihydroxyacetone phosphate; Glycerol 3-phosphate; Hydrogen Ion; LPA(a-13:0/0:0); NAD; NADH; PA(a-13:0/a-13:0); PG(a-13:0/a-13:0); PGP(a-13:0/a-13:0); Phosphate; Pyrophosphate; Water

References:
PMID 16678169, PMID 21173190, PMID 22409430, PMID 18238778, PMID 16460752, PMID 24549054, PMID 7772607, PMID 14702039, PMID 17974005